# Glycerolipid metabolism - Listeria monocytogenes SLCC5850 (serotype 1/2a)
KEGG pathway lmoc00561
Organism: Listeria monocytogenes SLCC5850 (serotype 1/2a) (Prokaryotes > Bacteria > Bacilli > Listeria)
The steps and any description are KEGG's general ones. This genome's genes are matched to them by orthology.
Class: Metabolism > Lipid metabolism

[Reactions]
  1-Acyl-sn-glycerol 3-phosphate => Phosphatidate. Phosphatidate + CoA <=> 1-Acyl-sn-glycerol 3-phosphate + Acyl-CoA (R02241, EC 2.3.1.51). Catalysed by 1-acyl-sn-glycerol-3-phosphate acyltransferase: LMOSLCC5850_1712.
  Glycerol => sn-Glycerol 3-phosphate. ATP + Glycerol <=> ADP + sn-Glycerol 3-phosphate (R00847, EC 2.7.1.30). Catalysed by glycerol kinase: glpK-1 (LMOSLCC5850_1040), glpK (LMOSLCC5850_1601).
  Acyl phosphate + sn-Glycerol 3-phosphate => 1-Acyl-sn-glycerol 3-phosphate. Acyl phosphate + sn-Glycerol 3-phosphate <=> 1-Acyl-sn-glycerol 3-phosphate + Orthophosphate (R12241, EC 2.3.1.275). Catalysed by acyl phosphate:glycerol-3-phosphate acyltransferase: LMOSLCC5850_1342.
  1,2-Diacyl-sn-glycerol => Phosphatidate. ATP + 1,2-Diacyl-sn-glycerol <=> ADP + Phosphatidate (R02240, EC 2.7.1.107). Catalysed by diacylglycerol kinase (ATP): LMOSLCC5850_1815.
  Diglucosyldiacylglycerol => Glycerophosphoglycoglycerolipid. Phosphatidylglycerol + Diglucosyldiacylglycerol <=> 1,2-Diacyl-sn-glycerol + Glycerophosphoglycoglycerolipid (R05081, EC 2.7.8.20). Catalysed by lipoteichoic acid synthase: LMOSLCC5850_0929.
  1,2-Diacyl-sn-glycerol => 1,2-Diacyl-3-alpha-D-glucosyl-sn-glycerol. UDP-glucose + 1,2-Diacyl-sn-glycerol <=> UDP + 1,2-Diacyl-3-alpha-D-glucosyl-sn-glycerol (R10850, EC 2.4.1.337). Catalysed by 1,2-diacylglycerol 3-alpha-glucosyltransferase: LMOSLCC5850_2559.
  alpha-Kojibiosyldiacylglycerol => Glycerophosphoglycoglycerolipid. Phosphatidylglycerol + alpha-Kojibiosyldiacylglycerol <=> 1,2-Diacyl-sn-glycerol + Glycerophosphoglycoglycerolipid (R10849, EC 2.7.8.20). Catalysed by lipoteichoic acid synthase: LMOSLCC5850_0929.
  Glycerol <=> Glycerone. Glycerol + NAD+ <=> Glycerone + NADH + H+ (R01034, EC 1.1.1.6). Catalysed by glycerol dehydrogenase: LMOSLCC5850_0346.
  Glycerone => Glycerone phosphate. Phosphoenolpyruvate + Glycerone <=> Pyruvate + Glycerone phosphate (R01012, EC 2.7.1.121). Catalysed by phosphoenolpyruvate---glycerone phosphotransferase subunit DhaK: LMOSLCC5850_0350, LMOSLCC5850_2708; phosphoenolpyruvate---glycerone phosphotransferase subunit DhaL: LMOSLCC5850_0349, LMOSLCC5850_2709; phosphoenolpyruvate---glycerone phosphotransferase subunit DhaM: LMOSLCC5850_0353, LMOSLCC5850_2710.
  D-Glycerate => 2-Phospho-D-glycerate. D-Glycerate + ATP <=> 2-Phospho-D-glycerate + ADP (R08572, EC 2.7.1.165). Catalysed by glycerate 2-kinase: garK-1 (LMOSLCC5850_2749), garK-2 (LMOSLCC5850_2842).
  Acyl-[acyl-carrier protein] => Acyl phosphate. Acyl-[acyl-carrier protein] + Orthophosphate <=> Acyl phosphate + Acyl-carrier protein (R12240, EC 2.3.1.274). Catalysed by phosphate acyltransferase: plsX (LMOSLCC5850_1871).
